# Benzoate degradation - Streptomyces sp. SAT1
KEGG pathway strt00362
Organism: Streptomyces sp. SAT1 (Prokaryotes > Bacteria > Actinomycetota > Streptomyces)
Derived from the reference map by orthology, which does not show that the pathway is active here.
Class: Metabolism > Xenobiotics biodegradation and metabolism

Reactions:
  2-Oxo-2,3-dihydrofuran-5-acetate => 3-Oxoadipate. 2-Oxo-2,3-dihydrofuran-5-acetate + H2O <=> 3-Oxoadipate (R02991, EC 3.1.1.24). Catalysed by 3-oxoadipate enol-lactonase / 4-carboxymuconolactone decarboxylase: A8713_26175, A8713_27080.
  Cyclohexane-1-carboxylate => trans-4-Hydroxycyclohexanecarboxylate. Cyclohexane-1-carboxylate + 2 Reduced ferredoxin + Oxygen + 2 H+ <=> trans-4-Hydroxycyclohexanecarboxylate + 2 Oxidized ferredoxin + H2O (R13327, EC 1.14.15.40). Catalysed by 3-phenylpropionate/trans-cinnamate dioxygenase ferredoxin reductase component: A8713_00890, A8713_07955, A8713_09570.
  2-Hydroxy-2,4-pentadienoate => 4-Hydroxy-2-oxopentanoate. 2-Hydroxy-2,4-pentadienoate + H2O <=> 4-Hydroxy-2-oxopentanoate (R02601, EC 4.2.1.80). Catalysed by 2-keto-4-pentenoate hydratase: A8713_24495.
  4-Hydroxy-2-oxopentanoate => Acetaldehyde + Pyruvate. Acetaldehyde + Pyruvate <=> 4-Hydroxy-2-oxopentanoate (R00750, EC 4.1.3.39). Catalysed by 4-hydroxy 2-oxovalerate aldolase: A8713_24505.
  Acetaldehyde <=> Acetyl-CoA. Acetaldehyde + CoA + NAD+ <=> Acetyl-CoA + NADH + H+ (R00228, EC 1.2.1.10). Catalysed by acetaldehyde dehydrogenase: A8713_24500.
  2-Hydroxymuconate semialdehyde => 2-Hydroxymuconate. 2-Hydroxymuconate semialdehyde + NAD+ + H2O <=> 2-Hydroxymuconate + NADH + H+ (R02762, EC 1.2.1.85). Catalysed by aminomuconate-semialdehyde/2-hydroxymuconate-6-semialdehyde dehydrogenase: A8713_24460.
  gamma-Oxalocrotonate => 2-Hydroxy-2,4-pentadienoate. gamma-Oxalocrotonate <=> 2-Hydroxy-2,4-pentadienoate + CO2 (R02602, EC 4.1.1.77). Catalysed by 2-oxo-3-hexenedioate decarboxylase: A8713_24465.
  3-Oxoadipyl-CoA => Succinyl-CoA + Acetyl-CoA. Succinyl-CoA + Acetyl-CoA <=> CoA + 3-Oxoadipyl-CoA (R00829, EC 2.3.1.16). Catalysed by acetyl-CoA acyltransferase: A8713_25085.
  3,4-Dihydroxybenzoate => 3-Carboxy-cis,cis-muconate. 3,4-Dihydroxybenzoate + Oxygen <=> 3-Carboxy-cis,cis-muconate (R01631, EC 1.13.11.3). Catalysed by protocatechuate 3,4-dioxygenase, alpha subunit: A8713_27090; protocatechuate 3,4-dioxygenase, beta subunit: A8713_27095.
  3-Carboxy-cis,cis-muconate => 2-Carboxy-2,5-dihydro-5-oxofuran-2-acetate. 2-Carboxy-2,5-dihydro-5-oxofuran-2-acetate <=> 3-Carboxy-cis,cis-muconate (R03307, EC 5.5.1.2). Catalysed by 3-carboxy-cis,cis-muconate cycloisomerase: A8713_27085.
  2-Carboxy-2,5-dihydro-5-oxofuran-2-acetate <=> 2-Oxo-2,3-dihydrofuran-5-acetate. 2-Carboxy-2,5-dihydro-5-oxofuran-2-acetate <=> 2-Oxo-2,3-dihydrofuran-5-acetate + CO2 (R03470, EC 4.1.1.44). Catalysed by 4-carboxymuconolactone decarboxylase: A8713_05535; 3-oxoadipate enol-lactonase / 4-carboxymuconolactone decarboxylase: A8713_26175, A8713_27080.
  Parapyruvate => Pyruvate. Parapyruvate <=> 2 Pyruvate (R00008, EC 4.1.3.17). Catalysed by 4-hydroxy-4-methyl-2-oxoglutarate aldolase: A8713_14255.
  4-Hydroxybenzoate <=> 3,4-Dihydroxybenzoate. 4-Hydroxybenzoate + Oxygen + NADPH + H+ <=> 3,4-Dihydroxybenzoate + NADP+ + H2O (R01298, EC 1.14.13.2). Catalysed by p-hydroxybenzoate 3-monooxygenase: A8713_12525.
  3-Hydroxypimeloyl-CoA => 3-Oxopimeloyl-CoA. 3-Hydroxypimeloyl-CoA + NAD+ <=> 3-Oxopimeloyl-CoA + NADH + H+ (R05305, EC 1.1.1.35). Catalysed by 3-hydroxyacyl-CoA dehydrogenase / enoyl-CoA hydratase / 3-hydroxybutyryl-CoA epimerase: A8713_27215.
  3-Oxopimeloyl-CoA => Glutaryl-CoA. 3-Oxopimeloyl-CoA + CoA <=> Glutaryl-CoA + Acetyl-CoA (R05586, EC 2.3.1.16). Catalysed by acetyl-CoA acyltransferase: A8713_25085.
  Glutaryl-CoA => Crotonoyl-CoA. Glutaryl-CoA + Electron-transferring flavoprotein <=> Crotonoyl-CoA + Reduced electron-transferring flavoprotein + CO2 (R02488, EC 1.3.8.6). Catalysed by glutaryl-CoA dehydrogenase: A8713_06330.
  Crotonoyl-CoA => (S)-3-Hydroxybutanoyl-CoA. (S)-3-Hydroxybutanoyl-CoA <=> Crotonoyl-CoA + H2O (R03026, EC 4.2.1.17). Catalysed by enoyl-CoA hydratase: A8713_22080, A8713_24695; 3-hydroxyacyl-CoA dehydrogenase / enoyl-CoA hydratase / 3-hydroxybutyryl-CoA epimerase: A8713_27215.
  (S)-3-Hydroxybutanoyl-CoA => Acetoacetyl-CoA. (S)-3-Hydroxybutanoyl-CoA + NADP+ <=> Acetoacetyl-CoA + NADPH + H+ (R01976, EC 1.1.1.157). Catalysed by 3-hydroxybutyryl-CoA dehydrogenase: A8713_01520, A8713_05570, A8713_16025, A8713_21705, A8713_26370.
  Acetoacetyl-CoA => Acetyl-CoA. 2 Acetyl-CoA <=> CoA + Acetoacetyl-CoA (R00238, EC 2.3.1.16, 2.3.1.9). Catalysed by acetyl-CoA C-acetyltransferase: A8713_12500, A8713_18100, A8713_21775, A8713_27210; acetyl-CoA acyltransferase: A8713_25085.
  2,3-Dihydroxybenzoate => Catechol. 2,3-Dihydroxybenzoate <=> Catechol + CO2 (R00821, EC 4.1.1.46). Catalysed by 2,3-dihydroxybenzoate decarboxylase: A8713_31545.
  4-Carboxy-4-hydroxy-2-oxoadipate <=> Oxaloacetate + Pyruvate (R00350, EC 4.1.3.17). Catalysed by 4-hydroxy-4-methyl-2-oxoglutarate aldolase: A8713_14255.

Compounds on the reference map, across all species:
Pyruvate; Acetyl-CoA; Oxaloacetate; Acetaldehyde; Catechol; Succinyl-CoA; Phenol; 4-Hydroxybenzoate; Benzoate; 2,3-Dihydroxybenzoate; 3,4-Dihydroxybenzoate; Acetoacetyl-CoA; Benzoyl-CoA; Glutaryl-CoA; Hydroquinone; 3-Hydroxybenzoate; 2-Hydroxy-2,4-pentadienoate; 2,5-Dihydroxybenzoate; 2-Hydroxymuconate semialdehyde; 3-Oxoadipate; Crotonoyl-CoA; Pimeloyl-CoA; (S)-3-Hydroxybutanoyl-CoA; 3-Carboxy-cis,cis-muconate; 2-Carboxy-2,5-dihydro-5-oxofuran-2-acetate; Benzene; Resorcinol; 2-Maleylacetate; 3-Oxoadipyl-CoA; Glutaconyl-1-CoA; cis,cis-Muconate; 2-Hydroxymuconate; 4-Methoxybenzoate; Benzene-1,2,4-triol; 4-Hydroxybenzoyl-CoA; gamma-Oxalocrotonate; 2-Oxo-2,3-dihydrofuran-5-acetate; 4-Hydroxy-2-oxopentanoate; 2-Pyrone-4,6-dicarboxylate; 3-Hydroxy-cis,cis-muconate; 4-Oxocyclohexanecarboxylate; cis-1,2-Dihydrobenzene-1,2-diol; 4-Carboxy-4-hydroxy-2-oxoadipate; (1E,3E)-4-Hydroxybuta-1,3-diene-1,2,4-tricarboxylate; trans-4-Hydroxycyclohexanecarboxylate; (1E)-4-Oxobut-1-ene-1,2,4-tricarboxylate; 3-Carboxy-2-hydroxymuconate semialdehyde; 4-Carboxy-2-hydroxymuconate semialdehyde; 3-Carboxy-2,5-dihydro-5-oxofuran-2-acetate; 2-Hydroxy-2-hydropyrone-4,6-dicarboxylate; Parapyruvate; 4-Methylene-2-oxoglutarate; (1R,6S)-1,6-Dihydroxycyclohexa-2,4-diene-1-carboxylate; Cyclohexa-1,5-diene-1-carbonyl-CoA; 2-Aminobenzenesulfonate; 3-Sulfocatechol; 3-Hydroxypimeloyl-CoA; 3-Oxopimeloyl-CoA; 6-Carboxyhex-2-enoyl-CoA; 6-Hydroxycyclohex-1-ene-1-carbonyl-CoA; Cyclohexa-2,5-diene-1-carbonyl-CoA; Cyclohexa-1,4-diene-1-carbonyl-CoA; Cyclohex-1-ene-1-carbonyl-CoA; 2-Hydroxycyclohexane-1-carbonyl-CoA; 2-Oxocyclohexane-1-carbonyl-CoA; 6-Oxocyclohex-1-ene-1-carbonyl-CoA; Cyclohexane-1-carboxylate; Cyclohexane-1-carbonyl-CoA; 5-Carboxy-2-pentenoyl-CoA; (S)-5-Oxo-2,5-dihydrofuran-2-acetate; 3,4-Didehydroadipyl-CoA; 3,4-Didehydroadipyl-CoA semialdehyde; 2,3-Epoxy-2,3-dihydrobenzoyl-CoA; 2,6-Dihydroxybenzoate; cis-4-Hydroxycyclohexane-1-carboxylate; 4-Oxocyclohex-2-ene-1-carboxylate; 4-Oxocyclohex-2,5-dienecarboxylate

Related pathways:
  Glycolysis / Gluconeogenesis; Citrate cycle (TCA cycle); Tyrosine metabolism; Phenylalanine metabolism; Chlorocyclohexane and chlorobenzene degradation; Aminobenzoate degradation; Folate biosynthesis
